Reactions with no subsystem in an organism or community that the file does not name (part 2 of 2)
Subsystem of iCyc792 (Fxe/biomodels), a genome-scale metabolic model of an organism or community that the file does not name. It holds 296 reactions and 173 genes.

116. Lysophospholipase L2 (2-acylglycerophosphoglycerol, n-C18:0), EC 3.1.1.5
   H2O + 2-Acyl-sn-glycero-3-phosphoglycerol octadecanoyl ⇌ H+ + ocdca + Glycerophosphoglycerol  (cytosol)
   Genes: (PCC7424_3691) and (PCC7424_0233)

117. Lysophospholipase L2 (2-acylglycerophosphoglycerol, n-C12:0), EC 3.1.1.5
   H2O + 2-Acyl-sn-glycero-3-phosphoglycerol dodecanoyl ⇌ H+ + ddca + Glycerophosphoglycerol  (cytosol)
   Genes: (PCC7424_3691) and (PCC7424_0233)

118. Lysophospholipase L2 (2-acylglycerophosphoglycerol, n-C14:0), EC 3.1.1.5
   H2O + 2-Acyl-sn-glycero-3-phosphoglycerol tetradecanoyl ⇌ H+ + Myristic acid + Glycerophosphoglycerol  (cytosol)
   Genes: (PCC7424_3691) and (PCC7424_0233)

119. Lysophospholipase L2 (2-acylglycerophosphoglycerol, n-C16:1), EC 3.1.1.5
   H2O + 2-Acyl-sn-glycero-3-phosphoglycerol hexadec-9-enoyl ⇌ H+ + hexadecenoate + Glycerophosphoglycerol  (cytosol)
   Genes: (PCC7424_3691) and (PCC7424_0233)

120. Lysophospholipase L2 (2-acylglycerophosphoglycerol, n-C18:1), EC 3.1.1.5
   H2O + 2-Acyl-sn-glycero-3-phosphoglycerol octadec-11-enoyl ⇌ H+ + octadecenoate + Glycerophosphoglycerol  (cytosol)
   Genes: (PCC7424_3691) and (PCC7424_0233)

121. Glycerophosphodiester phosphodiesterase (Glycerophosphoglycerol), EC 3.1.4.46
   H2O + Glycerophosphoglycerol → Glycerol-3-phosphate + Glycerol  (cytosol)
   Genes: PCC7424_5253 or PCC7424_0695

122. Glycerol-ester acylhydrolase, EC 3.1.1.23
   H2O + 2-Glyceride ⇌ H+ + Glycerol + Carboxylic acid  (cytosol)
   Genes: PCC7424_3691

123. fatty-acid--CoA ligase (octadecenoate), EC 6.2.1.3
   H+ + ATP + CoA + octadecenoate → PPi + AMP + Octadecenoyl-CoA  (cytosol)
   Genes: PCC7424_0439 or PCC7424_0824 or PCC7424_2736 or PCC7424_4985 or PCC7424_5750 or PCC7424_5751 or PCC7424_5752 or PCC7424_5753 or PCC7424_5756 or PCC7424_5757 or PCC7424_5870 or PCC7424_5871 or PCC7424_5872

124. Oleoyl-CoA desaturase (n-C18:1CoA -> n-C18:2CoA), EC 1.14.19.1
   O2 + H+ + NADPH + Octadecenoyl-CoA → 2 H2O + NADP + Octadecynoyl-CoA  (cytosol)
   Genes: PCC7424_2396

125. fatty-acid--CoA ligase (hexadecenoate), peroxisomal, EC 6.2.1.3
   H+ + ATP + CoA + hexadecenoate → PPi + AMP + Hexadecenoyl-CoA  (cytosol)
   Genes: PCC7424_0439 or PCC7424_0824 or PCC7424_2736 or PCC7424_4985 or PCC7424_5750 or PCC7424_5751 or PCC7424_5752 or PCC7424_5753 or PCC7424_5756 or PCC7424_5757 or PCC7424_5870 or PCC7424_5871 or PCC7424_5872

126. fatty-acid--CoA ligase (tetradecenoate), peroxisomal, EC 6.2.1.3
   H+ + ATP + CoA + tetradecenoate ⇌ PPi + AMP + Tetradecenoyl-CoA  (cytosol)
   Genes: PCC7424_0439 or PCC7424_0824 or PCC7424_2736 or PCC7424_4985 or PCC7424_5750 or PCC7424_5751 or PCC7424_5752 or PCC7424_5753 or PCC7424_5756 or PCC7424_5757 or PCC7424_5870 or PCC7424_5871 or PCC7424_5872

127. Myristicoyl-CoA desaturase (n-C14:0CoA -> n-C14:1CoA), EC 1.14.19.1
   O2 + H+ + NADPH + Myristoyl-CoA → 2 H2O + NADP + Tetradecenoyl-CoA  (cytosol)
   Genes: PCC7424_2396

128. CDP-diacylglycerol synthetase (n-C16:1), EC 2.7.7.41
   CTP + 1,2-dihexadec-9-enoyl-sn-glycerol 3-phosphate → PPi + CDP-1,2-dihexadec-9-enoylglycerol  (cytosol)
   Genes: PCC7424_3431

129. Phosphatidate phosphatase (n-C16:1), EC 3.1.3.4
   H2O + 1,2-dihexadec-9-enoyl-sn-glycerol 3-phosphate → H+ + Phosphate + 1,2-Diacyl-sn-glycerol dihexadec-9-enoyl  (cytosol)
   Genes: PCC7424_0061

130. Galactosyltransferase (n-C16:1), EC 2.4.1.6
   UDP-galactose + 1,2-Diacyl-sn-glycerol dihexadec-9-enoyl → H+ + UDP + 1,2-Diacyl-3-beta-D-galactosyl-sn-glycerol (n-C16:1)  (cytosol)
   Genes: PCC7424_2830

131. Digalactosyldiacylglycerol synthase (n-C16:1), EC 2.4.1.241
   UDP-galactose + 1,2-Diacyl-3-beta-D-galactosyl-sn-glycerol (n-C16:1) → UDP + Digalactosyl-diacylglycerol(n-C16:1)  (cytosol)
   Genes: PCC7424_2830

132. diacylglycerol kinase (n-C16:1), EC 2.7.1.107
   ATP + 1,2-Diacyl-sn-glycerol dihexadec-9-enoyl → ADP + 1,2-dihexadec-9-enoyl-sn-glycerol 3-phosphate  (cytosol)
   Genes: PCC7424_2712

133. Sulfoquinovosyltransferase (n-C16:1), EC 2.4.1.-
   H2O + UDP-6-sulfoquinovose + 1,2-Diacyl-sn-glycerol dihexadec-9-enoyl → H+ + UDP + Sulfoquinovosyldiacylglycerol (n-C16:1)  (cytosol)
   Genes: PCC7424_4916

134. Octadecanoyl-ACP desaturase (n-C18:0ACP -> n-C18:1ACP), EC 1.14.19.2
   O2 + H+ + NADPH + Stearoyl-[acyl-carrier protein] → 2 H2O + NADP + Octadecenoyl-ACP  (cytosol)
   Genes: PCC7424_5567 or PCC7424_3349

135. Octadecenoyl-ACP desaturase (n-C18:1ACP -> n-C18:2ACP)
   O2 + H+ + NADPH + Octadecenoyl-ACP → 2 H2O + NADP + Octadecynoyl-ACP  (cytosol)

136. Octadecynoyl-ACP desaturase (n-C18:2ACP -> n-C18:3ACP)
   O2 + H+ + NADPH + Octadecynoyl-ACP → 2 H2O + NADP + alpha-Linolenoyl-ACP  (cytosol)

137. ATP:D-fructose 6-phosphotransferase, EC 2.7.1.4
   ATP + D-Fructose → ADP + D-fructose-6-phosphate  (cytosol)
   Genes: PCC7424_0266

138. D-Mannose-6-phosphate ketol-isomerase, EC 5.3.1.8
   D-mannose-6-phosphate ⇌ D-fructose-6-phosphate  (cytosol)
   Genes: PCC7424_3325 or PCC7424_0054

139. D-Glucose-6-phosphate ketol-isomerase, EC 5.3.1.9
   D-glucose-6-phosphate ⇌ D-fructose-6-phosphate  (cytosol)
   Genes: PCC7424_3777

140. Glu-tRNA(Gln):L-glutamine amido-ligase(ADP-forming), EC 6.3.5.7
   ATP + L-Glutamine + Glu-tRNA(Gln) → L-Glutamate + H+ + ADP + Phosphate + Gln-tRNA(Gln)  (cytosol)
   Genes: PCC7424_3567 and PCC7424_3997 and PCC7424_4217

141. Glycerone phosphate phosphohydrolase (alkaline optimum), EC 3.1.3.1
   H2O + Glycerone-phosphate → H+ + Phosphate + Glycerone  (cytosol)
   Genes: PCC7424_0398 or PCC7424_1242 or PCC7424_1247 or PCC7424_1973 or PCC7424_1997

142. 3-Phospho-D-glyceroyl phosphate phosphohydrolase, EC 3.6.1.7
   H2O + 1,3-Bisphospho-D-glycerate → 2 H+ + Phosphate + 3-Phosphoglycerate  (cytosol)
   Genes: PCC7424_4069

143. ATP maintenance, EC 3.6.1.15
   H2O + ATP → H+ + ADP + Phosphate  (cytosol)
   Genes: PCC7424_0358

144. erythro ethyl malate dehydrogenase, EC 1.1.1.85
   NAD + 2-Ethyl-3-hydroxysuccinate ⇌ NADH + CO2 + 2-Oxovalerate  (cytosol)
   Genes: PCC7424_4657

145. rxn2ketob, EC 4.1.1.1
   H+ + 2-Oxovalerate → CO2 + Butanal  (cytosol)
   Genes: PCC7424_4879

146. N-Acetylmuramoyl-Ala amidohydrolase, EC 3.5.1.28
   H2O + N-Acetylmuramoyl-Ala → L-Alanine + N-Acetyl-D-muramoate  (cytosol)
   Genes: PCC7424_1798 or PCC7424_3123 or PCC7424_3265

147. g-glutamyltransferase, EC 2.3.2.2
   L-Alanine + GSH → Cys-Gly + 5-L-Glutamyl-L-alanine  (cytosol)
   Genes: PCC7424_3089 or PCC7424_3495

148. gamma-glutamylcyclotransferase
   5-L-Glutamyl-L-alanine → L-Alanine + 5-Oxoproline  (cytosol)
   Genes: PCC7424_4209

149. biotin synthase (ala-L producing)
   Dethiobiotin + L-Cysteine ⇌ L-Alanine + 2 H+ + BIOT  (cytosol)
   Genes: PCC7424_4971 and (PCC7424_0041 or PCC7424_2122 or PCC7424_4732 or PCC7424_2295)

150. Dethiobiotin:sulfur sulfurtransferase, EC 2.8.1.6
   Dethiobiotin + 2 S ⇌ BIOT + H2S  (cytosol)
   Genes: PCC7424_4971

151. arsenate reductase, EC 1.20.4.1
   2 H+ + 2 GSH + Arsenate → H2O + Oxidized glutathione + Arsenite  (cytosol)
   Genes: PCC7424_3332

152. 4a-hydroxytetrahydrobiopterin dehydratase, EC 4.2.1.96
   O2 + NH3 + (6R)-6-(L-erythro-1,2-Dihydroxypropyl)-5,6,7,8-tetrahydro-4a-hydroypterin → 2 H2O + Dihydrobiopterin  (cytosol)
   Genes: PCC7424_2924 or PCC7424_3378

153. polyphosphate kinase, EC 2.7.4.1
   ATP + PPi → ADP + Triphosphate  (cytosol)
   Genes: PCC7424_1280

154. Triphosphate phosphohydrolase, EC 3.6.1.1
   H2O + Triphosphate → PPi + Phosphate  (cytosol)
   Genes: PCC7424_3268

155. O-Succinylbenzoyl-CoA 1,4-dihydroxy-2-naphthoate-lyase, EC 4.1.3.36
   Succinylbenzoyl-CoA → CoA + 1-4-Dihydroxy-2-naphthoate  (cytosol)
   Genes: PCC7424_1611

156. all-trans-nonaprenyl-diphosphate synthase [geranyl-diphosphate specific], EC 2.5.1.84
   Geranyldiphosphate + 7 Isopentenyldiphosphate → 7 PPi + Solanesyl diphosphate  (cytosol)
   Genes: PCC7424_1227

157. homogentisate solanyltransferase
   H+ + Homogentisate + Solanesyl diphosphate ⇌ CO2 + PPi + 2-methyl-6-solanyl-1,4-benzoquinone  (cytosol)
   Genes: PCC7424_0002

158. purine nucleosidase (inosine), EC 3.2.2.1
   H2O + Inosine → D-Ribose + HYXN  (cytosol)
   Genes: PCC7424_0624

159. dITP phosphohydrolase, EC 3.6.1.15
   H2O + dITP → H+ + Phosphate + dIDP  (cytosol)
   Genes: PCC7424_0358

160. dGTP phosphohydrolase, EC 3.6.1.15
   H2O + dGTP → H+ + Phosphate + dGDP  (cytosol)
   Genes: PCC7424_0358

161. guanylate kinase (GMP:dATP), EC 2.7.4.8
   GMP + dATP → GDP + dADP  (cytosol)
   Genes: PCC7424_3426

162. glycogen synthase (ADPGlc), EC 2.4.1.21
   5 ADPglucose → 5 H+ + 5 ADP + Amylose  (cytosol)
   Genes: PCC7424_1949 or PCC7424_4463

163. 1,4-alpha-glucan branching enzyme, EC 2.4.1.18
   Amylose → Glycogen  (cytosol)
   Genes: PCC7424_3692 or PCC7424_1226 or PCC7424_4362

164. Adenosine 3',5'-bisphosphate 3'(2')-phosphohydrolase, EC 3.1.3.7
   H2O + Adenosine 3-5-bisphosphate → H+ + AMP + Phosphate  (cytosol)
   Genes: PCC7424_4754

165. (R)-2-Methylmalate hydro-lyase, EC 4.2.1.35
   Citramalate ⇌ H2O + Citraconate  (cytosol)
   Genes: PCC7424_0849 and PCC7424_3629

166. 2-Acetolactate methylmutase, EC 1.1.1.86
   ALCTT ⇌ 2-Oxo-3-hydroxyisovalerate  (cytosol)
   Genes: PCC7424_2051

167. (S)-2-Aceto-2-hydroxybutanoate pyruvate-lyase (carboxylating), EC 2.2.1.6
   2-Oxobutyrate + 2-Hydroxyethyl-ThPP → TPP + 2-Aceto-2-hydroxybutanoate  (cytosol)
   Genes: PCC7424_4988

168. Methyltransferase, EC 2.1.1.-
   S-Adenosyl-L-methionine + Tetrahydropteroyltri-L-glutamate → H+ + S-Adenosyl-homocysteine + 5-Methyltetrahydropteroyltri-L-glutamate  (cytosol)
   Genes: PCC7424_3791 or PCC7424_2090 or PCC7424_5223 or PCC7424_0878 or PCC7424_0747

169. Hydrogenobyrinate a,c diamide synthase
   H2O + 2 ATP + 2 L-Glutamine + Hydrogenobyrinate → 2 L-Glutamate + H+ + 2 ADP + PPi + Hydrogenobyrinate diamide  (cytosol)
   Genes: PCC7424_1500

170. Heme A synthase
   H2O + hemeO → 4 H+ + hemeA  (cytosol)
   Genes: PCC7424_3689

171. Nucleoside triphosphate pyrophosphorylase (datp), EC 3.6.1.-
   H2O + dATP → H+ + PPi + dAMP  (cytosol)
   Genes: PCC7424_0531

172. Nucleoside triphosphate pyrophosphorylase (dttp), EC 3.6.1.-
   H2O + TTP → H+ + PPi + dTMP  (cytosol)
   Genes: PCC7424_0531

173. phosphoribosylaminoimidazole carboxylase (ATP-dependent)
   H2O + ATP + CO2 + AIR → 2 H+ + ADP + Phosphate + 5'-Phosphoribosyl-4-carboxy-5-aminoimidazole  (cytosol)
   Genes: PCC7424_2900 and PCC7424_1116

174. thiazole phosphate synthesis
   ATP + L-Cysteine + 1-deoxy-D-xylulose5-phosphate + L-Tyrosine → H2O + L-Alanine + H+ + CO2 + PPi + AMP + 4-Methyl-5--2-phosphoethyl-thiazole + 4-Hydroxy-benzylalcohol  (cytosol)
   Genes: PCC7424_1568

175. 4-amino-5-hydroxymethyl-2-methylpyrimidine synthetase
   H2O + AIR → 0.5 O2 + 2 H+ + Phosphate + Glycolaldehyde + Toxopyrimidine  (cytosol)
   Genes: PCC7424_1908

176. Propanoyl-CoA:acetyl-CoA C-acyltransferase, EC 2.3.1.16
   Propionyl-CoA + Chenodeoxyglycocholoyl-CoA ⇌ CoA + 3alpha,7alpha-Dihydroxy-5beta-24-oxocholestanoyl-CoA  (cytosol)
   Genes: PCC7424_0494

177. 3-ketoacyl-CoA thiolase, EC 2.3.1.16
   CoA + 3-Oxostearoyl-CoA ⇌ Acetyl-CoA + Palmitoyl-CoA  (cytosol)
   Genes: PCC7424_0494

178. acetyl-CoA acyltransferase (tetracosanoyl-CoA), peroxisomal, EC 2.3.1.16
   CoA + 3-Oxohexacosyl-CoA ⇌ Acetyl-CoA + Lignoceroyl-CoA  (cytosol)
   Genes: PCC7424_0494

179. Acetyl-CoA:maltose O-acetyltransferase, EC 2.3.1.79
   Acetyl-CoA + Maltose → CoA + Acetyl-maltose  (cytosol)
   Genes: PCC7424_1146

180. D-glucose O-acetyltransferase, EC 2.3.1.79
   Acetyl-CoA + D-Glucose → CoA + 6-Acetyl-D-glucose  (cytosol)
   Genes: PCC7424_1146

181. Acetyl-CoA:glycine C-acetyltransferase, EC 2.3.1.29
   Acetyl-CoA + Glycine ⇌ CoA + 2-Amino-acetoacetate  (cytosol)
   Genes: PCC7424_2980

182. Acetyl-CoA:chloramphenicol O3-acetyltransferase, EC 2.3.1.28
   Acetyl-CoA + Chloramphenicol → CoA + Chloramphenicol 3-acetate  (cytosol)
   Genes: PCC7424_4048

183. Palmitoyl-CoA desaturase (n-C16:0CoA -> n-C16:1CoA), EC 1.14.19.1
   O2 + H+ + NADPH + Palmitoyl-CoA → 2 H2O + NADP + Hexadecenoyl-CoA  (cytosol)
   Genes: PCC7424_2396

184. stearoyl-CoA desaturase (n-C18:0CoA -> n-C18:1CoA), EC 1.14.19.1
   O2 + H+ + NADPH + strcoa → 2 H2O + NADP + Octadecenoyl-CoA  (cytosol)
   Genes: PCC7424_2396

185. rxn03282, EC 1.1.1.1
   NAD + 5beta-Cholestane-3alpha,7alpha,26-triol ⇌ NADH + H+ + 3alpha,7alpha-Dihydroxy-5beta-cholestan-26-al  (cytosol)
   Genes: (PCC7424_3674) and (PCC7424_5216)

186. Secondary_alcohol:NAD+ oxidoreductase, EC 1.1.1.1
   NAD + Secondary alcohol ⇌ NADH + H+ + Ketone  (cytosol)
   Genes: (PCC7424_3674) and (PCC7424_5216)

187. Secondary_alcohol:NAD+ oxidoreductase, EC 1.1.1.1
   NAD + R-CHOH-R' ⇌ NADH + H+ + R-CO-R'  (cytosol)
   Genes: (PCC7424_3674) and (PCC7424_5216)

188. 1-(1-Alkenyl)-sn-glycero-3-phosphocholine acylhydrolase, EC 3.1.1.5
   H2O + 1-Alkenylglycerophosphocholine → H+ + Glycerophosphocholine + Alkenate  (cytosol)
   Genes: (PCC7424_3691) and (PCC7424_0233)

189. Lysophospholipase L1 (2-acylglycerophosphotidate, n-C14:1) (periplasm), EC 3.1.1.5
   H2O + 1-tetradec-7-enoyl-sn-glycerol 3-phosphate → H+ + Glycerol-3-phosphate + tetradecenoate  (cytosol)
   Genes: (PCC7424_3691) and (PCC7424_0233)

190. Lysophospholipase L2 (2-acylglycerophosphotidate, n-C14:1), EC 3.1.1.5
   H2O + 2-tetradec-7-enoyl-sn-glycerol 3-phosphate → H+ + Glycerol-3-phosphate + tetradecenoate  (cytosol)
   Genes: (PCC7424_3691) and (PCC7424_0233)

191. Lysophospholipase L2 (2-acylglycerophosphoethanolamine, n-C14:1), EC 3.1.1.5
   H2O + 2-Acyl-sn-glycero-3-phosphoethanolamine tetradec-7-enoyl → H+ + Glycerophosphoethanolamine + tetradecenoate  (cytosol)
   Genes: (PCC7424_3691) and (PCC7424_0233)

192. Lysophospholipase L2 (2-acylglycerophosphoglycerol, n-C14:1), EC 3.1.1.5
   H2O + 2-Acyl-sn-glycero-3-phosphoglycerol tetradec-7-enoyl → H+ + tetradecenoate + Glycerophosphoglycerol  (cytosol)
   Genes: (PCC7424_3691) and (PCC7424_0233)

193. NADH:ubiquinone oxidoreductase, EC 1.6.5.3
   NADH + H+ + Q → NAD + QH2  (cytosol)
   Genes: PCC7424_1375

194. L-Arabinono-1,5-lactone lactonohydrolase, EC 3.1.1.17
   H2O + L-Arabinono-1,5-lactone → H+ + L-Arabinonate  (cytosol)
   Genes: PCC7424_0063

195. FACOAL170(ISO), EC 6.2.1.3
   H+ + ATP + CoA + fa11 → PPi + AMP + fa11coa  (cytosol)
   Genes: PCC7424_0439 or PCC7424_0824 or PCC7424_2736 or PCC7424_4985 or PCC7424_5750 or PCC7424_5751 or PCC7424_5752 or PCC7424_5753 or PCC7424_5756 or PCC7424_5757 or PCC7424_5870 or PCC7424_5871 or PCC7424_5872

196. FACOAL170(anteiso), EC 6.2.1.3
   H+ + ATP + CoA + fa12 → PPi + AMP + fa12coa  (cytosol)
   Genes: PCC7424_0439 or PCC7424_0824 or PCC7424_2736 or PCC7424_4985 or PCC7424_5750 or PCC7424_5751 or PCC7424_5752 or PCC7424_5753 or PCC7424_5756 or PCC7424_5757 or PCC7424_5870 or PCC7424_5871 or PCC7424_5872

197. FACOAL160(ISO), EC 6.2.1.3
   H+ + ATP + CoA + fa6 → PPi + AMP + fa6coa  (cytosol)
   Genes: PCC7424_0439 or PCC7424_0824 or PCC7424_2736 or PCC7424_4985 or PCC7424_5750 or PCC7424_5751 or PCC7424_5752 or PCC7424_5753 or PCC7424_5756 or PCC7424_5757 or PCC7424_5870 or PCC7424_5871 or PCC7424_5872

198. FACOAL150(ISO), EC 6.2.1.3
   H+ + ATP + CoA + fa3 → PPi + AMP + fa3coa  (cytosol)
   Genes: PCC7424_0439 or PCC7424_0824 or PCC7424_2736 or PCC7424_4985 or PCC7424_5750 or PCC7424_5751 or PCC7424_5752 or PCC7424_5753 or PCC7424_5756 or PCC7424_5757 or PCC7424_5870 or PCC7424_5871 or PCC7424_5872

199. FACOAL150(anteiso), EC 6.2.1.3
   H+ + ATP + CoA + fa4 → PPi + AMP + fa4coa  (cytosol)
   Genes: PCC7424_0439 or PCC7424_0824 or PCC7424_2736 or PCC7424_4985 or PCC7424_5750 or PCC7424_5751 or PCC7424_5752 or PCC7424_5753 or PCC7424_5756 or PCC7424_5757 or PCC7424_5870 or PCC7424_5871 or PCC7424_5872

200. FACOAL140(ISO), EC 6.2.1.3
   H+ + ATP + CoA + fa1 → PPi + AMP + fa1coa  (cytosol)
   Genes: PCC7424_0439 or PCC7424_0824 or PCC7424_2736 or PCC7424_4985 or PCC7424_5750 or PCC7424_5751 or PCC7424_5752 or PCC7424_5753 or PCC7424_5756 or PCC7424_5757 or PCC7424_5870 or PCC7424_5871 or PCC7424_5872

201. fatty-acid--CoA ligase (n-C26:0), peroxisomal, EC 6.2.1.3
   H+ + ATP + CoA + hexacosanoate → PPi + AMP + Hexacosanoyl-CoA  (cytosol)
   Genes: PCC7424_0439 or PCC7424_0824 or PCC7424_2736 or PCC7424_4985 or PCC7424_5750 or PCC7424_5751 or PCC7424_5752 or PCC7424_5753 or PCC7424_5756 or PCC7424_5757 or PCC7424_5870 or PCC7424_5871 or PCC7424_5872

202. fatty-acid--CoA ligase (n-C24:0), peroxisomal, EC 6.2.1.3
   H+ + ATP + CoA + tetracosanoate → PPi + AMP + Lignoceroyl-CoA  (cytosol)
   Genes: PCC7424_0439 or PCC7424_0824 or PCC7424_2736 or PCC7424_4985 or PCC7424_5750 or PCC7424_5751 or PCC7424_5752 or PCC7424_5753 or PCC7424_5756 or PCC7424_5757 or PCC7424_5870 or PCC7424_5871 or PCC7424_5872

203. fatty-acid--CoA ligase (octadecynoate), EC 6.2.1.3
   H+ + ATP + CoA + octadecynoate → PPi + AMP + Octadecynoyl-CoA  (cytosol)
   Genes: PCC7424_0439 or PCC7424_0824 or PCC7424_2736 or PCC7424_4985 or PCC7424_5750 or PCC7424_5751 or PCC7424_5752 or PCC7424_5753 or PCC7424_5756 or PCC7424_5757 or PCC7424_5870 or PCC7424_5871 or PCC7424_5872

204. fatty-acid--CoA ligase (Iso-C16:1), EC 6.2.1.3
   ATP + CoA + Fatty acid (Iso-C16:1) ⇌ PPi + AMP + Iso-C16:1 CoA  (cytosol)
   Genes: PCC7424_0439 or PCC7424_0824 or PCC7424_2736 or PCC7424_4985 or PCC7424_5750 or PCC7424_5751 or PCC7424_5752 or PCC7424_5753 or PCC7424_5756 or PCC7424_5757 or PCC7424_5870 or PCC7424_5871 or PCC7424_5872

205. fatty-acid--CoA ligase (anteiso-C17:1), EC 6.2.1.3
   ATP + CoA + Fatty acid (Anteiso-C17:1) ⇌ PPi + AMP + Anteiso-C17:1 CoA  (cytosol)
   Genes: PCC7424_0439 or PCC7424_0824 or PCC7424_2736 or PCC7424_4985 or PCC7424_5750 or PCC7424_5751 or PCC7424_5752 or PCC7424_5753 or PCC7424_5756 or PCC7424_5757 or PCC7424_5870 or PCC7424_5871 or PCC7424_5872

206. fatty-acid--CoA ligase (Iso-C17:1), EC 6.2.1.3
   ATP + CoA + Fatty acid (Iso-C17:1) ⇌ PPi + AMP + Iso-C17:1 CoA  (cytosol)
   Genes: PCC7424_0439 or PCC7424_0824 or PCC7424_2736 or PCC7424_4985 or PCC7424_5750 or PCC7424_5751 or PCC7424_5752 or PCC7424_5753 or PCC7424_5756 or PCC7424_5757 or PCC7424_5870 or PCC7424_5871 or PCC7424_5872

207. fatty-acid--CoA ligase (Iso-C14:0), EC 6.2.1.3
   H+ + ATP + CoA + fa1 → PPi + AMP + Iso-C14:0 CoA  (cytosol)
   Genes: PCC7424_0439 or PCC7424_0824 or PCC7424_2736 or PCC7424_4985 or PCC7424_5750 or PCC7424_5751 or PCC7424_5752 or PCC7424_5753 or PCC7424_5756 or PCC7424_5757 or PCC7424_5870 or PCC7424_5871 or PCC7424_5872

208. fatty-acid--CoA ligase (anteiso-C15:0), EC 6.2.1.3
   H+ + ATP + CoA + fa4 → PPi + AMP + Anteiso-C15:0 CoA  (cytosol)
   Genes: PCC7424_0439 or PCC7424_0824 or PCC7424_2736 or PCC7424_4985 or PCC7424_5750 or PCC7424_5751 or PCC7424_5752 or PCC7424_5753 or PCC7424_5756 or PCC7424_5757 or PCC7424_5870 or PCC7424_5871 or PCC7424_5872

209. fatty-acid--CoA ligase (Iso-C15:0), EC 6.2.1.3
   H+ + ATP + CoA + fa3 → PPi + AMP + Iso-C15:0 CoA  (cytosol)
   Genes: PCC7424_0439 or PCC7424_0824 or PCC7424_2736 or PCC7424_4985 or PCC7424_5750 or PCC7424_5751 or PCC7424_5752 or PCC7424_5753 or PCC7424_5756 or PCC7424_5757 or PCC7424_5870 or PCC7424_5871 or PCC7424_5872

210. fatty-acid--CoA ligase (Iso-C16:0), EC 6.2.1.3
   H+ + ATP + CoA + fa6 → PPi + AMP + Iso-C16:0 CoA  (cytosol)
   Genes: PCC7424_0439 or PCC7424_0824 or PCC7424_2736 or PCC7424_4985 or PCC7424_5750 or PCC7424_5751 or PCC7424_5752 or PCC7424_5753 or PCC7424_5756 or PCC7424_5757 or PCC7424_5870 or PCC7424_5871 or PCC7424_5872

211. fatty-acid--CoA ligase (anteiso-C17:0), EC 6.2.1.3
   H+ + ATP + CoA + fa12 → PPi + AMP + Anteiso-C17:0 CoA  (cytosol)
   Genes: PCC7424_0439 or PCC7424_0824 or PCC7424_2736 or PCC7424_4985 or PCC7424_5750 or PCC7424_5751 or PCC7424_5752 or PCC7424_5753 or PCC7424_5756 or PCC7424_5757 or PCC7424_5870 or PCC7424_5871 or PCC7424_5872

212. fatty-acid--CoA ligase (Iso-C17:0), EC 6.2.1.3
   H+ + ATP + CoA + fa11 → PPi + AMP + Iso-C17:0 CoA  (cytosol)
   Genes: PCC7424_0439 or PCC7424_0824 or PCC7424_2736 or PCC7424_4985 or PCC7424_5750 or PCC7424_5751 or PCC7424_5752 or PCC7424_5753 or PCC7424_5756 or PCC7424_5757 or PCC7424_5870 or PCC7424_5871 or PCC7424_5872

213. rxn11599, EC 3.5.2.6
   H2O + Penicillin G → H+ + Benzylpenicilloic acid  (cytosol)
   Genes: PCC7424_0491 or PCC7424_1311

214. (3R)-3-Hydroxyacyl-CoA:NADP+ oxidoreductase, EC 1.1.1.36
   H+ + NADPH + 3-Oxodecanoyl-CoA ⇌ NADP + (R)-Hydroxydecanoyl-CoA  (cytosol)
   Genes: PCC7424_0495

215. (R)-Hydroxyacyl-CoA:NADP oxidoreductase, EC 1.1.1.36
   H+ + NADPH + 3-Oxododecanoyl-CoA ⇌ NADP + (R)-3-Hydroxydodecanoyl-CoA  (cytosol)
   Genes: PCC7424_0495

216. (3R)-3-Hydroxyacyl-CoA:NADP+ oxidoreductase, EC 1.1.1.36
   H+ + NADPH + 3-Oxotetradecanoyl-CoA ⇌ NADP + (R)-3-hydroxytetradecanoyl-coa  (cytosol)
   Genes: PCC7424_0495

217. (3R)-3-Hydroxyacyl-CoA:NADP+ oxidoreductase, EC 1.1.1.36
   H+ + NADPH + 3-Oxohexanoyl-CoA ⇌ NADP + (R)-Hydroxyhexanoyl-CoA  (cytosol)
   Genes: PCC7424_0495

218. (3R)-3-Hydroxyacyl-CoA:NADP+ oxidoreductase, EC 1.1.1.36
   H+ + NADPH + 3-Oxooctanoyl-CoA ⇌ NADP + (R)-Hydroxyoctanoyl-CoA  (cytosol)
   Genes: PCC7424_0495

219. N-Acyl-L-amino-acid amidohydrolase, EC 3.5.1.14
   H2O + N-Acyl-L-amino acid → H+ + Carboxylic acid + L-Amino acid  (cytosol)
   Genes: PCC7424_0634

220. murein D,D-carboxypeptidase (murein5px4p) (periplasm), EC 3.4.16.4
   H2O + two disacharide linked murein units, pentapeptide crosslinked tetrapeptide (A2pm->D-ala) (middle of chain) ⇌ D-Alanine + two disacharide linked murein units, tetrapeptide corsslinked tetrapeptide (A2pm->D-ala) (middle of chain)  (cytosol)
   Genes: PCC7424_1196 or PCC7424_2382 or PCC7424_4333 or PCC7424_4925 or PCC7424_1041

221. murein D,D-carboxypeptidase (murein5px4px4p) (periplasm), EC 3.4.16.4
   H2O + three disacharide linked murein units (pentapeptide crosslinked tetrapeptide (A2pm->D-ala) tetrapeptide corsslinked tetrapeptide (A2pm->D-ala)) (middle of chain) ⇌ D-Alanine + three disacharide linked murein units (tetrapeptide crosslinked tetrapeptide (A2pm->D-ala) & tetrapeptide corsslinked tetrapeptide (A2pm->D-ala)) (middle of chain)  (cytosol)
   Genes: PCC7424_1196 or PCC7424_2382 or PCC7424_4333 or PCC7424_4925 or PCC7424_1041

222. murein D,D-carboxypeptidase (murein5p3p) (periplasm), EC 3.4.16.4
   D-Alanine + two linked disacharide tetrapeptide and tripeptide murein units (uncrosslinked, middle of chain) → H2O + two linked disacharide pentapeptide and tripeptide murein units (uncrosslinked, middle of chain)  (cytosol)
   Genes: PCC7424_1196 or PCC7424_2382 or PCC7424_4333 or PCC7424_4925 or PCC7424_1041

223. murein L,D-carboxypeptidase (murein5p5p) (periplasm), EC 3.4.17.13
   Ala-Ala + two linked disacharide pentapeptide and tripeptide murein units (uncrosslinked, middle of chain) → H2O + two linked disacharide pentapeptide murein units (uncrosslinked, middle of chain)  (cytosol)
   Genes: PCC7424_2258 or PCC7424_2668

224. murein D,D-carboxypeptidase (murein5p5p) (periplasm), EC 3.4.16.4
   H2O + two linked disacharide pentapeptide murein units (uncrosslinked, middle of chain) → D-Alanine + two linked disacharide pentapeptide and tetrapeptide murein units (uncrosslinked, middle of chain)  (cytosol)
   Genes: PCC7424_1196 or PCC7424_2382 or PCC7424_4333 or PCC7424_4925 or PCC7424_1041

225. D-alanine:oxygen oxidoreductase (deaminating), EC 1.4.3.19
   H2O + O2 + D-Alanine → NH3 + H2O2 + Pyruvate  (cytosol)
   Genes: PCC7424_1568

226. pyruvate synthase, EC 1.2.7.1
   Pyruvate + CoA + 2 Oxidized ferredoxin → H+ + CO2 + Acetyl-CoA + 2 Reduced ferredoxin  (cytosol)
   Genes: PCC7424_1261

227. ferredoxin-NADP reductase, EC 1.18.1.2
   H+ + NADP + 2 Reduced ferredoxin ⇌ NADPH + 2 Oxidized ferredoxin  (cytosol)
   Genes: (PCC7424_0512 and PCC7424_5201) or (PCC7424_3794 and PCC7424_5201) or (PCC7424_1772 and PCC7424_5201) or (PCC7424_2108 and PCC7424_5201) or (PCC7424_1089 and PCC7424_5201) or (PCC7424_1091 and PCC7424_5201)

228. Uptake Hydrogenase, EC 1.12.7.2
   2 Oxidized ferredoxin + H2 → 2 H+ + 2 Reduced ferredoxin  (cytosol)
   Genes: PCC7424_1818 and PCC7424_1817

229. ferredoxin-sulfite reductase, EC 1.8.7.1
   7 H+ + Sulfite + 6 Reduced ferredoxin → 3 H2O + H2S + 6 Oxidized ferredoxin  (cytosol)
   Genes: PCC7424_2931

230. Oxygen Independent coproporphyrinogen-III oxidase
   2 NADPH + 2 S-Adenosyl-L-methionine + 4 Oxidized ferredoxin + CoproporphyrinogenIII → 2 H+ + 2 CO2 + 2 NADP + 2 L-Methionine + 4 Reduced ferredoxin + ProtoporphyrinogenIX + 2 5'-Deoxyadenosine  (cytosol)
   Genes: PCC7424_2603 or PCC7424_4462

231. L-methionine:thioredoxin-disulfide S-oxidoreductase, EC 1.8.4.11
   H2O + L-Methionine + trdox ⇌ trdrd + L-Methionine (S)-S-oxide  (cytosol)
   Genes: PCC7424_2709 or PCC7424_4995

232. protoporphyrinogen oxidase (aerobic), EC 1.3.3.4
   1.5 O2 + ProtoporphyrinogenIX → 3 H2O + Protoporphyrin  (cytosol)
   Genes: PCC7424_4934

233. Mehler reaction, ferredoxin dependent
   O2 + 4 H+ + 4 Reduced ferredoxin → 2 H2O + 4 Oxidized ferredoxin  (cytosol)
   Genes: PCC7424_1459 and PCC7424_2966

234. murein L,D-carboxypeptidase (murein4p3p) (periplasm), EC 3.4.17.13
   H2O + two linked disacharide tetrapeptide and tripeptide murein units (uncrosslinked, middle of chain) ⇌ D-Alanine + two linked disacharide tripeptide murein units (uncrosslinked, middle of chain)  (cytosol)
   Genes: PCC7424_2258 or PCC7424_2668

235. murein D,D-carboxypeptidase (murein5p4p) (periplasm), EC 3.4.16.4
   H2O + two linked disacharide pentapeptide and tetrapeptide murein units (uncrosslinked, middle of chain) → D-Alanine + two linked disacharide tetrapeptide murein units (uncrosslinked, middle of chain)  (cytosol)
   Genes: PCC7424_1196 or PCC7424_2382 or PCC7424_4333 or PCC7424_4925 or PCC7424_1041

236. murein L,D-carboxypeptidase (murein4p4p) (periplasm), EC 3.4.17.13
   H2O + two linked disacharide tetrapeptide murein units (uncrosslinked, middle of chain) → D-Alanine + two linked disacharide tetrapeptide and tripeptide murein units (uncrosslinked, middle of chain)  (cytosol)
   Genes: PCC7424_2258 or PCC7424_2668

237. Phenol sulfate sulfohydrolase, EC 3.1.6.1
   H2O + Arylsulfate → H+ + Sulfate + Phenol  (cytosol)
   Genes: PCC7424_1202 or PCC7424_3832

238. Sulfate adenyltransferase, EC 2.7.7.4
   H2O + ATP + GTP + Sulfate → PPi + Phosphate + GDP + APS  (cytosol)
   Genes: PCC7424_0758 and PCC7424_3431

239. N-ethylglycine:oxygen oxidoreductase (deaminating), EC 1.4.3.19
   H2O + O2 + N-Ethylglycine → H2O2 + Glyoxalate + Ethylamine  (cytosol)
   Genes: PCC7424_1568

240. sarcosine:oxygen oxidoreductase (deaminating), EC 1.4.3.19
   H2O + O2 + Sarcosine → H2O2 + Glyoxalate + Methanamine  (cytosol)
   Genes: PCC7424_1568

241. Trihexosylceramide N-acetylhexosaminohydrolase, EC 3.2.1.52
   H2O + Globoside → N-Acetyl-D-chondrosamine + Trihexosylceramide  (cytosol)
   Genes: PCC7424_1868

242. murein L,D-carboxypeptidase (murein5px4p) (periplasm), EC 3.4.17.13
   H2O + two disacharide linked murein units, pentapeptide crosslinked tetrapeptide (A2pm->D-ala) (middle of chain) ⇌ Ala-Ala + two disacharide linked murein units, tripeptide crosslinked tetrapeptide (A2pm->D-ala) (middle of chain)  (cytosol)
   Genes: PCC7424_2258 or PCC7424_2668

243. murein L,D-carboxypeptidase (murein5px3p) (periplasm), EC 3.4.17.13
   H2O + two disacharide linked murein units, pentapeptide corsslinked tripeptide (A2pm->A2pm) (middle of chain) ⇌ Ala-Ala + two disacharide linked murein units, tripeptide crosslinked tripeptide (A2pm->A2pm) (middle of chain)  (cytosol)
   Genes: PCC7424_2258 or PCC7424_2668

244. isoleucine dehydrogenase, EC 1.4.1.9
   H2O + NAD + L-Isoleucine ⇌ NH3 + NADH + H+ + (R)-2-Oxo-3-methylpentanoate  (cytosol)
   Genes: PCC7424_2278

245. rxn07056, EC 3.5.1.19
   H2O + Amide → NH3 + Carboxylic acid  (cytosol)
   Genes: PCC7424_2694

246. Hydorogen-peroxide:hydrogen-peroxide oxidoreductase, EC 1.11.1.7
   H2O2 + Methanol → 2 H2O + Formaldehyde  (cytosol)
   Genes: PCC7424_2867

247. Amylomaltase (maltohexaose), EC 2.4.1.25
   Maltose + Maltohexaose ⇌ D-Glucose + Maltoheptaose  (cytosol)
   Genes: PCC7424_2921 or PCC7424_4956

248. S-Adenosyl-L-methionine:DNA-cytosine N-methyltransferase, EC 2.1.1.113
   S-Adenosyl-L-methionine + DNA cytosine → H+ + S-Adenosyl-homocysteine + DNA N4-methylcytosine  (cytosol)
   Genes: PCC7424_3012

249. 7,8-Dihydrobiopterin:NADP+ oxidoreductase, EC 1.1.1.153
   NADP + 7,8-Dihydrobiopterin ⇌ H+ + NADPH + Sepiapterin  (cytosol)
   Genes: PCC7424_3351

250. alpha-L-fucoside fucohydrolase, EC 3.2.1.51
   H2O + alpha-L-Fucoside → Alcohol + L-Fucose  (cytosol)
   Genes: PCC7424_3467

251. N-Acyl-L-aspartate amidohydrolase, EC 3.5.1.15
   H2O + N-Acyl-L-aspartate → L-Aspartate + Carboxylic acid  (cytosol)
   Genes: PCC7424_3769

252. Cyanophycin synthase (L-aspartate adding)
   L-Aspartate + ATP + L-arginine-L-aspartate monomer of cyanophycin → ADP + Phosphate + Cyanophycin monomer with aspartate  (cytosol)
   Genes: PCC7424_0873

253. Cyanophycin synthase (L-arginine adding)
   ATP + L-Arginine + Cyanophycin monomer with aspartate → H+ + ADP + Phosphate + Cyanophycin dimer  (cytosol)
   Genes: PCC7424_0873

254. Cyanophycinase
   H2O + Cyanophycin dimer → 2 L-arginine-L-aspartate monomer of cyanophycin  (cytosol)
   Genes: PCC7424_0874

255. Cyanophycin monomer synthesis
   L-Aspartate + ATP + L-Arginine → ADP + Phosphate + L-arginine-L-aspartate monomer of cyanophycin  (cytosol)
   Genes: PCC7424_0873

256. Taurodeoxycholate amidohydrolase, EC 3.5.1.24
   H2O + Taurodeoxycholate ⇌ Taurine + Deoxycholate  (cytosol)
   Genes: PCC7424_4062

257. Glycodeoxycholate amidohydrolase, EC 3.5.1.24
   H2O + Glycodeoxycholate ⇌ Glycine + Deoxycholate  (cytosol)
   Genes: PCC7424_4062

258. glycine-cleavage complex (lipoamide), mitochondrial, EC 1.4.4.2
   H+ + Glycine + Lipoamide ⇌ CO2 + S-aminomethyldihydrolipoamide  (cytosol)
   Genes: PCC7424_4759

259. glycine-cleavage system (lipoamide) irreversible, mitochondrial, EC 2.1.2.10
   Tetrahydrofolate + S-aminomethyldihydrolipoamide → NH3 + 5-10-Methylenetetrahydrofolate + Dihydrolipoamide  (cytosol)
   Genes: PCC7424_1156 and PCC7424_4759 and PCC7424_0247 and (PCC7424_1989 or PCC7424_1647)

260. 5-Methyltetrahyfrofolate:(acceptor) oxidoreductase, EC 1.5.1.20
   FADH2 + 5-10-Methylenetetrahydrofolate ⇌ FAD + 5-Methyltetrahydrofolate  (cytosol)
   Genes: PCC7424_0350

261. Dihydrolipoamide:NAD+ oxidoreductase, EC 1.8.1.4
   NAD + Dihydrolipoamide ⇌ NADH + H+ + Lipoamide  (cytosol)
   Genes: PCC7424_0247

262. Dihydrolipoamide:FAD+ oxidoreductase, EC 1.8.1.4
   FAD + Dihydrolipoamide ⇌ H+ + FADH2 + Lipoamide  (cytosol)
   Genes: PCC7424_0247

263. 2-dehydro-D-gluconate:NADP+ 2-oxidoreductase, EC 1.1.1.274
   NADP + 2-Keto-D-gluconic acid ⇌ H+ + NADPH + 2,5-diketo-D-gluconate  (cytosol)
   Genes: PCC7424_4115

264. UDPglucose:poly(glycerol-phosphate) alpha-D-glucosyltransferase, EC 2.4.1.52
   UDP-glucose + (Glycerophosphate)n ⇌ UDP + alpha-D-Glucosylpoly(glycerol phosphate)  (cytosol)
   Genes: PCC7424_4198

265. Poly(glycerol-phosphate) alpha-glucosyltransferase, EC 2.4.1.52
   45 UDP-glucose + Prenol-45n teichoic acid ⇌ 45 UDP + Prenol-45n teichoic acid-glucose substituted  (cytosol)
   Genes: PCC7424_4198

266. palmitoyl-lipoteichoic acid synthesis (n=24), linked, glucose substituted, EC 2.4.1.52
   24 UDP-glucose + Palmitoyllipoteichoic acid (n=24), linked, unsubstituted ⇌ 24 UDP + Palmitoyllipoteichoic acid (n=24), linked, glucose substituted  (cytosol)
   Genes: PCC7424_4198

267. myristoyl-lipoteichoic acid synthesis (n=24), linked, glucose substituted, EC 2.4.1.52
   24 UDP-glucose + Myristoyllipoteichoic acid (n=24), linked, unsubstituted ⇌ 24 UDP + Myristoyllipoteichoic acid (n=24), linked, glucose substituted  (cytosol)
   Genes: PCC7424_4198

268. stearoyl-lipoteichoic acid synthesis (n=24), linked, glucose substituted, EC 2.4.1.52
   24 UDP-glucose + Stearoyllipoteichoic acid (n=24), linked, unsubstituted ⇌ 24 UDP + Stearoyllipoteichoic acid (n=24), linked, glucose substituted  (cytosol)
   Genes: PCC7424_4198

269. isoheptadecanoyl-lipoteichoic acid synthesis (n=24), linked, glucose substituted, EC 2.4.1.52
   24 UDP-glucose + Isoheptadecanoyllipoteichoic acid (n=24), linked, unsubstituted ⇌ 24 UDP + Isoheptadecanoyllipoteichoic acid (n=24), linked, glucose substituted  (cytosol)
   Genes: PCC7424_4198

270. anteisoheptadecanoyl-lipoteichoic acid synthesis (n=24), linked, glucose substituted, EC 2.4.1.52
   24 UDP-glucose + Anteisoheptadecanoyllipoteichoic acid (n=24), linked, unsubstituted ⇌ 24 UDP + Anteisoheptadecanoyllipoteichoic acid (n=24), linked, glucose substituted  (cytosol)
   Genes: PCC7424_4198

271. isotetradecanoyl-lipoteichoic acid synthesis (n=24), linked, glucose substituted, EC 2.4.1.52
   24 UDP-glucose + Isotetradecanoyllipoteichoic acid (n=24), linked, unsubstituted ⇌ 24 UDP + Isotetradecanoyllipoteichoic acid (n=24), linked, glucose substituted  (cytosol)
   Genes: PCC7424_4198

272. isopentadecanoyl-lipoteichoic acid synthesis (n=24), linked, glucose substituted, EC 2.4.1.52
   24 UDP-glucose + Isopentadecanoyllipoteichoic acid (n=24), linked, unsubstituted ⇌ 24 UDP + Isopentadecanoyllipoteichoic acid (n=24), linked, glucose substituted  (cytosol)
   Genes: PCC7424_4198

273. anteisopentadecanoyl-lipoteichoic acid synthesis (n=24), linked, glucose substituted, EC 2.4.1.52
   24 UDP-glucose + Anteisopentadecanoyllipoteichoic acid (n=24), linked, unsubstituted ⇌ 24 UDP + Anteisopentadecanoyllipoteichoic acid (n=24), linked, glucose substituted  (cytosol)
   Genes: PCC7424_4198

274. isohexadecanoyl-lipoteichoic acid synthesis (n=24), linked, glucose substituted, EC 2.4.1.52
   24 UDP-glucose + Isohexadecanoyllipoteichoic acid (n=24), linked, unsubstituted ⇌ 24 UDP + Isohexadecanoyllipoteichoic acid (n=24), linked, glucose substituted  (cytosol)
   Genes: PCC7424_4198

275. Gal-beta1->3GalNAc-beta1->4Gal-beta1->4Glc-beta1->1'Cer, EC 3.2.1.23
   H2O + GA1 → Galactose + GA2  (cytosol)
   Genes: PCC7424_4426

276. beta-D-Galactosyl-1,4-beta-D-glucosylceramide, EC 3.2.1.52
   H2O + GA2 → N-Acetyl-D-chondrosamine + LacCer  (cytosol)
   Genes: PCC7424_1868

277. Galactosylglycerol galactohydrolase, EC 3.2.1.23
   H2O + Galactosylglycerol → Glycerol + Galactose  (cytosol)
   Genes: PCC7424_4426

278. Lactose 6-phosphate galactohydrolase, EC 3.2.1.23
   H2O + Lactose-6-phosphate → H+ + Phosphate + LACT  (cytosol)
   Genes: PCC7424_4426

279. Lactose galactohydrolase, EC 3.2.1.23
   H2O + LACT → D-Glucose + Galactose  (cytosol)
   Genes: PCC7424_4426

280. D-Galactosyl-N-acetyl-D-galactosaminyl-(N-acetylneuraminyl)-D-, EC 3.2.1.23
   H2O + GM1 → Galactose + GM2  (cytosol)
   Genes: PCC7424_4426

281. Protein arginine iminohydrolase, EC 3.5.3.15
   H2O + L-Arginyl-protein ⇌ NH3 + Protein L-citrulline  (cytosol)
   Genes: PCC7424_4763

282. sn-Glycero-3-phospho-1-inositol glycerophosphohydrolase, EC 3.1.4.46
   H2O + sn-glycero-3-Phospho-1-inositol → Glycerol-3-phosphate + L-Inositol  (cytosol)
   Genes: PCC7424_5253 or PCC7424_0695

283. Glycerophosphodiester glycerophosphohydrolase, EC 3.1.4.46
   H2O + Glycerophosphodiester → Glycerol-3-phosphate + Alcohol  (cytosol)
   Genes: PCC7424_5253 or PCC7424_0695

284. Glycerophosphodiester phosphodiesterase (Glycerophosphoserine), EC 3.1.4.46
   H2O + Glycerophosphoserine → Glycerol-3-phosphate + L-Serine  (cytosol)
   Genes: PCC7424_5253 or PCC7424_0695

285. RNA-3'-phosphate:RNA ligase (cyclizing, AMP-forming), EC 6.5.1.4
   ATP + RNA 3'-terminal-phosphate → PPi + AMP + RNA terminal-2',3'-cyclic-phosphate  (cytosol)
   Genes: PCC7424_1826

286. Biotin synthase, EC 2.8.1.6
   Dethiobiotin + S-Adenosyl-L-methionine + S → H+ + BIOT + L-Methionine + 5'-Deoxyadenosine  (cytosol)
   Genes: PCC7424_4971

287. Plastoquinol:oxidized-plastocyanin oxidoreductase, EC 1.10.9.1
   2 Oxidized plastocyanin + Plastoquinol-9 ⇌ Plastoquinone A + 2 Reduced plastocyanin  (cytosol)

288. rxn11573
   Lycopene → beta-Carotene  (cytosol)

289. rxn2ketop, EC 4.1.1.1
   H+ + 2-Oxobutyrate → CO2 + Propanal  (cytosol)
   Genes: PCC7424_4879

290. Propanol dehydrogenase, EC 1.1.1.2
   NADH + H+ + Propanal ⇌ NAD + Optal  (cytosol)
   Genes: PCC7424_5710 or PCC7424_3972

291. rxn02527p, EC 1.1.1.-
   NADH + H+ + Propanal ⇌ NAD + Optal  (cytosol)
   Genes: PCC7424_5216

292. rxn02528p, EC 1.1.1.-
   H+ + NADPH + Propanal ⇌ NADP + Optal  (cytosol)
   Genes: PCC7424_5216

293. Choline:(acceptor) 1-oxidoreductase, EC 1.1.99.1
   H2O + FAD + Betaine aldehyde → H+ + FADH2 + BET  (cytosol)
   Genes: PCC7424_4708 or PCC7424_4709

294. choline dehydrogenase (FAD-dependent), EC 1.1.99.1
   FADH2 + Betaine aldehyde → FAD + Choline  (cytosol)
   Genes: PCC7424_4708 or PCC7424_4709

295. Choline:(PQQ) 1-oxidoreductase, EC 1.1.99.1
   Pyrroloquinoline-quinone + Choline → PQQH2 + Betaine aldehyde  (cytosol)
   Genes: PCC7424_4708 or PCC7424_4709

296. Choline 1-oxidoreductase, EC 1.1.99.1
   H2O + Pyrroloquinoline-quinone + Betaine aldehyde → H+ + PQQH2 + BET  (cytosol)
   Genes: PCC7424_4708 or PCC7424_4709